SRR9219934.asm1 (Gibbons-Lab/2021_microbiome_course_data): Respiratory chain
Organism: an organism or community that the file does not name
3 reactions and 11 genes.
The model file names no subsystems; reactions are grouped by the subsystem or pathway that their identifiers have in BiGG, VMH, KEGG or MetaCyc, so a group may be only a fragment of its pathway.

- Hydrogen [extracellular space] + 2 H+ [cytosol] + Menaquinone 6 [cytosol] -> 2 H+ [extracellular space] + Menaquinol 6 [cytosol]. HYDA1, encoded by k141_183_93 and k141_183_95 and k141_183_96.
- H+ + Menaquinone 6 + NADPH -> Menaquinol 6 + NADP+ in the cytosol. NADPHQR, encoded by k141_136_21.
- 3 H+ [cytosol] + Menaquinone 6 [cytosol] + NADPH [cytosol] -> 2 H+ [extracellular space] + Menaquinol 6 [cytosol] + NADP+ [cytosol]. NDH 1, encoded by k141_170_188 and k141_170_189 and k141_170_190 and k141_170_194 and k141_170_198 and k141_170_199 and k141_170_200.